A KEGG organism pathway
Organism: Skermania pinensis (Prokaryotes > Bacteria > Actinomycetota > Skermania) (part 2 of 2)
Derived from the reference map by orthology, which does not show that the pathway is active here.

[Reaction sequence 14 (genes listed for only part of it)]
1) GTP => 2,5-Diamino-6-(5-phospho-D-ribosylamino)pyrimidin-4(3H)-one. GTP + 4 H2O <=> Formate + 2,5-Diamino-6-(5-phospho-D-ribosylamino)pyrimidin-4(3H)-one + 2 Orthophosphate (R00425, EC 3.5.4.25). Catalysed by 3,4-dihydroxy 2-butanone 4-phosphate synthase / GTP cyclohydrolase II: KV203_09385.
2) 2,5-Diamino-6-(5-phospho-D-ribosylamino)pyrimidin-4(3H)-one => 5-Amino-6-(5'-phosphoribosylamino)uracil. 2,5-Diamino-6-(5-phospho-D-ribosylamino)pyrimidin-4(3H)-one + H2O <=> 5-Amino-6-(5'-phosphoribosylamino)uracil + Ammonia (R03459, EC 3.5.4.26). Catalysed by diaminohydroxyphosphoribosylaminopyrimidine deaminase / 5-amino-6-(5-phosphoribosylamino)uracil reductase: ribD (KV203_09375).
3) 5-Amino-6-(5'-phosphoribosylamino)uracil => 5-Amino-6-(5'-phospho-D-ribitylamino)uracil. 5-Amino-6-(5'-phospho-D-ribitylamino)uracil + NADP+ <=> 5-Amino-6-(5'-phosphoribosylamino)uracil + NADPH + H+ (R03458, EC 1.1.1.193). Catalysed by diaminohydroxyphosphoribosylaminopyrimidine deaminase / 5-amino-6-(5-phosphoribosylamino)uracil reductase: ribD.
4) 5-Amino-6-(5'-phospho-D-ribitylamino)uracil => 5-Amino-6-(1-D-ribitylamino)uracil. Reaction R07280. No gene is listed for this step.
5) New starting compound: D-Ribulose 5-phosphate => L-3,4-Dihydroxybutan-2-one 4-phosphate. D-Ribulose 5-phosphate <=> L-3,4-Dihydroxybutan-2-one 4-phosphate + Formate (R07281, EC 4.1.99.12). Catalysed by 3,4-dihydroxy 2-butanone 4-phosphate synthase / GTP cyclohydrolase II: KV203_09385.
6) 5-Amino-6-(1-D-ribitylamino)uracil + L-3,4-Dihydroxybutan-2-one 4-phosphate => 6,7-Dimethyl-8-(D-ribityl)lumazine. 5-Amino-6-(1-D-ribitylamino)uracil + L-3,4-Dihydroxybutan-2-one 4-phosphate <=> 6,7-Dimethyl-8-(D-ribityl)lumazine + 2 H2O + Orthophosphate (R04457, EC 2.5.1.78). Catalysed by 6,7-dimethyl-8-ribityllumazine synthase: ribH (KV203_09390).
7) 6,7-Dimethyl-8-(D-ribityl)lumazine => Riboflavin. 2 6,7-Dimethyl-8-(D-ribityl)lumazine <=> Riboflavin + 5-Amino-6-(1-D-ribitylamino)uracil (R00066, EC 2.5.1.9). Catalysed by riboflavin synthase: KV203_09380.
8) Riboflavin => FMN. ATP + Riboflavin <=> ADP + FMN (R00549, EC 2.7.1.26). Catalysed by riboflavin kinase / FMN adenylyltransferase: KV203_11720.
9) FMN => FAD. ATP + FMN <=> Diphosphate + FAD (R00161, EC 2.7.7.2). Catalysed by riboflavin kinase / FMN adenylyltransferase: KV203_11720.

[Reaction sequence 15 (genes listed for only part of it)]
1) Chorismate <=> Isochorismate. Reaction R01717. No gene is listed for this step.
2) Isochorismate => 2-Succinyl-5-enolpyruvyl-6-hydroxy-3-cyclohexene-1-carboxylate. Isochorismate + 2-Oxoglutarate <=> 2-Succinyl-5-enolpyruvyl-6-hydroxy-3-cyclohexene-1-carboxylate + CO2 (R08165, EC 2.2.1.9). Catalysed by 2-succinyl-5-enolpyruvyl-6-hydroxy-3-cyclohexene-1-carboxylate synthase: menD (KV203_03345).
3) 2-Succinyl-5-enolpyruvyl-6-hydroxy-3-cyclohexene-1-carboxylate => (1R,6R)-6-Hydroxy-2-succinylcyclohexa-2,4-diene-1-carboxylate. Reaction R08166. No gene is listed for this step.
4) (1R,6R)-6-Hydroxy-2-succinylcyclohexa-2,4-diene-1-carboxylate => 2-Succinylbenzoate. 2-Succinylbenzoate + H2O <=> (1R,6R)-6-Hydroxy-2-succinylcyclohexa-2,4-diene-1-carboxylate (R04031, EC 4.2.1.113). Catalysed by o-succinylbenzoate synthase: KV203_03335.
5) 2-Succinylbenzoate => 2-Succinylbenzoyl-CoA. ATP + 2-Succinylbenzoate + CoA <=> AMP + Diphosphate + 2-Succinylbenzoyl-CoA (R04030, EC 6.2.1.26). Catalysed by o-succinylbenzoate---CoA ligase: menE (KV203_03295).
6) 2-Succinylbenzoyl-CoA => 1,4-Dihydroxy-2-naphthoyl-CoA. 2-Succinylbenzoyl-CoA <=> 1,4-Dihydroxy-2-naphthoyl-CoA + H2O (R07263, EC 4.1.3.36). Catalysed by naphthoate synthase: KV203_03325.
7) 1,4-Dihydroxy-2-naphthoyl-CoA => 1,4-Dihydroxy-2-naphthoate. 1,4-Dihydroxy-2-naphthoyl-CoA + H2O <=> 1,4-Dihydroxy-2-naphthoate + CoA (R07262, EC 3.1.2.28). Catalysed by 1,4-dihydroxy-2-naphthoyl-CoA hydrolase: KV203_10605.
8) 1,4-Dihydroxy-2-naphthoate + all-trans-Polyprenyl diphosphate => Demethylmenaquinol. all-trans-Polyprenyl diphosphate + 1,4-Dihydroxy-2-naphthoate <=> Demethylmenaquinol + Diphosphate + CO2 (R10757, EC 2.5.1.74). Catalysed by 1,4-dihydroxy-2-naphthoate polyprenyltransferase: KV203_03125.
9) Demethylmenaquinol => Menaquinol. Demethylmenaquinol + S-Adenosyl-L-methionine <=> Menaquinol + S-Adenosyl-L-homocysteine (R09736, EC 2.1.1.163). Catalysed by demethylmenaquinone methyltransferase / 2-methoxy-6-polyprenyl-1,4-benzoquinol methylase: KV203_03355.

[Reaction sequence 16]
1) L-Glutamine => Carbamoyl phosphate. 2 ATP + L-Glutamine + HCO3- + H2O <=> 2 ADP + Orthophosphate + L-Glutamate + Carbamoyl phosphate (R00575, EC 6.3.5.5). Catalysed by carbamoyl-phosphate synthase large subunit: carB (KV203_09260); carbamoyl-phosphate synthase small subunit: carA (KV203_09245).
2) Carbamoyl phosphate => N-Carbamoyl-L-aspartate. Carbamoyl phosphate + L-Aspartate <=> Orthophosphate + N-Carbamoyl-L-aspartate (R01397, EC 2.1.3.2). Catalysed by aspartate carbamoyltransferase catalytic subunit: KV203_09230.
3) N-Carbamoyl-L-aspartate => (S)-Dihydroorotate. (S)-Dihydroorotate + H2O <=> N-Carbamoyl-L-aspartate (R01993, EC 3.5.2.3). Catalysed by dihydroorotase: KV203_09235.
4) (S)-Dihydroorotate => Orotate. (S)-Dihydroorotate + Quinone <=> Orotate + Hydroquinone (R01868, EC 1.3.5.2). Catalysed by dihydroorotate dehydrogenase: KV203_09855.
5) Orotate + 5-Phospho-alpha-D-ribose 1-diphosphate => Orotidine 5'-phosphate. Orotidine 5'-phosphate + Diphosphate <=> Orotate + 5-Phospho-alpha-D-ribose 1-diphosphate (R01870, EC 2.4.2.10). Catalysed by orotate phosphoribosyltransferase: pyrE (KV203_18005).
6) Orotidine 5'-phosphate => UMP. Orotidine 5'-phosphate <=> UMP + CO2 (R00965, EC 4.1.1.23). Catalysed by orotidine-5'-phosphate decarboxylase: pyrF (KV203_09265).

[Reaction sequence 17 (genes listed for only part of it)]
1) Sulfur-carrier protein => Adenylyl-[sulfur-carrier protein]. Reaction R07459. No gene is listed for this step.
2) Adenylyl-[sulfur-carrier protein] => Thiocarboxy-[sulfur-carrier protein]. Reaction R07461. No gene is listed for this step.
3) New starting compound: Glycine => Iminoglycine. Glycine + Oxygen <=> Iminoglycine + Hydrogen peroxide (R07463, EC 1.4.3.19). Catalysed by glycine oxidase: thiO (KV203_02110).
4) 1-Deoxy-D-xylulose 5-phosphate + Iminoglycine + Thiocarboxy-[sulfur-carrier protein] => 2-[(2R,5Z)-2-Carboxy-4-methylthiazol-5(2H)-ylidene]ethyl phosphate. 1-Deoxy-D-xylulose 5-phosphate + Iminoglycine + Thiocarboxy-[sulfur-carrier protein] <=> 2-[(2R,5Z)-2-Carboxy-4-methylthiazol-5(2H)-ylidene]ethyl phosphate + Sulfur-carrier protein + 2 H2O (R10247, EC 2.8.1.10). Catalysed by thiazole synthase: KV203_02120.
5) 2-[(2R,5Z)-2-Carboxy-4-methylthiazol-5(2H)-ylidene]ethyl phosphate => 2-(2-Carboxy-4-methylthiazol-5-yl)ethyl phosphate. Reaction R09977. No gene is listed for this step.
6) New starting compound: Aminoimidazole ribotide => 4-Amino-2-methyl-5-(phosphooxymethyl)pyrimidine. Reaction R03472. No gene is listed for this step.
7) 4-Amino-2-methyl-5-(phosphooxymethyl)pyrimidine => 4-Amino-5-hydroxymethyl-2-methylpyrimidine diphosphate. ATP + 4-Amino-2-methyl-5-(phosphooxymethyl)pyrimidine <=> ADP + 4-Amino-5-hydroxymethyl-2-methylpyrimidine diphosphate (R04509, EC 2.7.4.7). Catalysed by hydroxymethylpyrimidine/phosphomethylpyrimidine kinase: thiD (KV203_02165).
8) 4-Amino-5-hydroxymethyl-2-methylpyrimidine diphosphate + 2-(2-Carboxy-4-methylthiazol-5-yl)ethyl phosphate => Thiamin monophosphate. 4-Amino-5-hydroxymethyl-2-methylpyrimidine diphosphate + 2-(2-Carboxy-4-methylthiazol-5-yl)ethyl phosphate <=> Thiamin monophosphate + Diphosphate + CO2 (R10712, EC 2.5.1.3). Catalysed by thiamine-phosphate pyrophosphorylase: thiE (KV203_02105).
9) Thiamin monophosphate => Thiamin diphosphate. ATP + Thiamin monophosphate <=> ADP + Thiamin diphosphate (R00617, EC 2.7.4.16). Catalysed by thiamine-monophosphate kinase: KV203_12350.

[Reaction sequence 18 (genes listed for only part of it)]
1) GTP => (8S)-3',8-Cyclo-7,8-dihydroguanosine 5'-triphosphate. GTP + S-Adenosyl-L-methionine + Reduced acceptor <=> (8S)-3',8-Cyclo-7,8-dihydroguanosine 5'-triphosphate + 5'-Deoxyadenosine + L-Methionine + Acceptor (R09394, EC 4.1.99.22). Catalysed by GTP 3',8-cyclase: moaA (KV203_12795).
2) (8S)-3',8-Cyclo-7,8-dihydroguanosine 5'-triphosphate => Precursor Z. (8S)-3',8-Cyclo-7,8-dihydroguanosine 5'-triphosphate + H2O <=> Precursor Z + Diphosphate (R11372, EC 4.6.1.17). Catalysed by cyclic pyranopterin monophosphate synthase: moaCB (KV203_12805).
3) Precursor Z => Molybdopterin. Precursor Z + 2 Thiocarboxy-[sulfur-carrier protein] <=> Molybdopterin + 2 Sulfur-carrier protein (R09395, EC 2.8.1.12). Catalysed by molybdopterin synthase catalytic subunit: KV203_12810.
4) Molybdopterin => Adenylated molybdopterin. Reaction R09726. No gene is listed for this step.
5) Adenylated molybdopterin => Molybdoenzyme molybdenum cofactor. Adenylated molybdopterin + Molybdate <=> Molybdoenzyme molybdenum cofactor + AMP + H2O (R09735, EC 2.10.1.1). Catalysed by molybdopterin molybdotransferase: KV203_12800, KV203_15130.

[Reaction sequence 19 (genes listed for only part of it)]
1) Tetrahydrofolate => 5,10-Methylenetetrahydrofolate. 5,10-Methylenetetrahydrofolate + Glycine + H2O <=> Tetrahydrofolate + L-Serine (R00945, EC 2.1.2.1). Catalysed by glycine hydroxymethyltransferase: KV203_14015.
2) 5,10-Methylenetetrahydrofolate <=> 5,10-Methenyltetrahydrofolate. 5,10-Methylenetetrahydrofolate + NADP+ <=> 5,10-Methenyltetrahydrofolate + NADPH (R01220, EC 1.5.1.5). Catalysed by methylenetetrahydrofolate dehydrogenase (NADP+) / methenyltetrahydrofolate cyclohydrolase: KV203_16180.
3) 5,10-Methenyltetrahydrofolate <=> 10-Formyltetrahydrofolate. 5,10-Methenyltetrahydrofolate + H2O <=> 10-Formyltetrahydrofolate + H+ (R01655, EC 3.5.4.9). Catalysed by methylenetetrahydrofolate dehydrogenase (NADP+) / methenyltetrahydrofolate cyclohydrolase: KV203_16180.
4) 10-Formyltetrahydrofolate => Tetrahydrofolate. Reaction R00943. No gene is listed for this step.

[Further reactions]
* Cobalt-sirohydrochlorin => Cobalt-factor III. Cobalt-sirohydrochlorin + S-Adenosyl-L-methionine <=> Cobalt-factor III + S-Adenosyl-L-homocysteine (R05808, EC 2.1.1.151). Catalysed by precorrin-2 C20-methyltransferase / precorrin-3B C17-methyltransferase: cobJ.
* Cobalt-precorrin 4 => Cobalt-precorrin 5A. Cobalt-precorrin 4 + S-Adenosyl-L-methionine <=> Cobalt-precorrin 5A + S-Adenosyl-L-homocysteine (R05810, EC 2.1.1.271). Catalysed by precorrin-4/cobalt-precorrin-4 C11-methyltransferase: cobM.
* Cobalt-precorrin 6 => Cobalt-dihydro-precorrin 6. Cobalt-precorrin 6 + NADH + H+ <=> Cobalt-dihydro-precorrin 6 + NAD+ (R05812, EC 1.3.1.106). Catalysed by precorrin-6A/cobalt-precorrin-6A reductase: KV203_09620.
* Cobalt-dihydro-precorrin 6 => Cobalt-precorrin 7. Cobalt-dihydro-precorrin 6 + S-Adenosyl-L-methionine <=> Cobalt-precorrin 7 + S-Adenosyl-L-homocysteine + CO2 (R07774, EC 2.1.1.196). Catalysed by precorrin-6B C5,15-methyltransferase / cobalt-precorrin-6B C5,C15-methyltransferase: KV203_09630.
* Cobalt-precorrin 7 => Cobalt-precorrin 8. Cobalt-precorrin 7 + S-Adenosyl-L-methionine <=> Cobalt-precorrin 8 + S-Adenosyl-L-homocysteine (R07775, EC 2.1.1.289). Catalysed by precorrin-6B C5,15-methyltransferase / cobalt-precorrin-6B C5,C15-methyltransferase: KV203_09630.
* Cobalt-precorrin 8 <=> Cobyrinate (R05814, EC 5.4.99.60). Catalysed by precorrin-8X/cobalt-precorrin-8 methylmutase: KV203_09610.
* Cobyrinate => Cob(II)yrinate a,c diamide. Cobyrinate + 2 L-Glutamine + 2 ATP + 2 H2O <=> Cob(II)yrinate a,c diamide + 2 L-Glutamate + 2 ADP + 2 Orthophosphate (R05815, EC 6.3.5.11). Catalysed by cobyrinic acid a,c-diamide synthase: KV203_11890.
* Malonyl-[acp] methyl ester => 3-Ketoglutaryl-[acp] methyl ester. Malonyl-[acp] methyl ester + Malonyl-[acyl-carrier protein] <=> 3-Ketoglutaryl-[acp] methyl ester + CO2 + Acyl-carrier protein (R10115, EC 2.3.1.179). Catalysed by 3-oxoacyl-[acyl-carrier-protein] synthase II: KV203_09880.
* 3-Ketoglutaryl-[acp] methyl ester => 3-Hydroxyglutaryl-[acp] methyl ester. 3-Ketoglutaryl-[acp] methyl ester + NADPH + H+ <=> 3-Hydroxyglutaryl-[acp] methyl ester + NADP+ (R10116, EC 1.1.1.100). Catalysed by 3-oxoacyl-[acyl-carrier protein] reductase: fabG (KV203_05305), KV203_05415, KV203_08155, KV203_17305, fabG (KV203_18250), KV203_18760.
* Glutaryl-[acp] methyl ester => 3-Ketopimeloyl-[acp] methyl ester. Glutaryl-[acp] methyl ester + Malonyl-[acyl-carrier protein] <=> 3-Ketopimeloyl-[acp] methyl ester + CO2 + Acyl-carrier protein (R10119, EC 2.3.1.179). Catalysed by 3-oxoacyl-[acyl-carrier-protein] synthase II: KV203_09880.
* 3-Ketopimeloyl-[acp] methyl ester => 3-Hydroxypimeloyl-[acp] methyl ester. 3-Ketopimeloyl-[acp] methyl ester + NADPH + H+ <=> 3-Hydroxypimeloyl-[acp] methyl ester + NADP+ (R10120, EC 1.1.1.100). Catalysed by 3-oxoacyl-[acyl-carrier protein] reductase: fabG, KV203_05415, KV203_08155, KV203_17305, KV203_18760.
* 2-Methoxy-6-all-trans-polyprenyl-1,4-benzoquinol => 5-Methoxy-2-methyl-3-(all-trans-polyprenyl)benzene-1,4-diol. S-Adenosyl-L-methionine + 2-Methoxy-6-all-trans-polyprenyl-1,4-benzoquinol <=> S-Adenosyl-L-homocysteine + 5-Methoxy-2-methyl-3-(all-trans-polyprenyl)benzene-1,4-diol (R09737, EC 2.1.1.201). Catalysed by demethylmenaquinone methyltransferase / 2-methoxy-6-polyprenyl-1,4-benzoquinol methylase: KV203_03355.
* D-Fructose 6-phosphate => D-Mannose 6-phosphate. D-Mannose 6-phosphate <=> D-Fructose 6-phosphate (R00772, EC 5.3.1.8). Catalysed by mannose-6-phosphate isomerase: manA (KV203_15540).
* D-Mannose 1-phosphate => GDP-mannose. GTP + D-Mannose 1-phosphate <=> Diphosphate + GDP-mannose (R00885, EC 2.7.7.13). Catalysed by mannose-1-phosphate guanylyltransferase: KV203_15580.
* D-Glucose 1-phosphate => UDP-glucose. UTP + D-Glucose 1-phosphate <=> Diphosphate + UDP-glucose (R00289, EC 2.7.7.9). Catalysed by UTP--glucose-1-phosphate uridylyltransferase: KV203_15135.
* UDP-glucose => UDP-glucuronate. UDP-glucose + H2O + 2 NAD+ <=> UDP-glucuronate + 2 NADH + 2 H+ (R00286, EC 1.1.1.22). Catalysed by UDPglucose 6-dehydrogenase: KV203_05815.
* 2-Oxo-3-hydroxy-4-phosphobutanoate <=> O-Phospho-4-hydroxy-L-threonine. O-Phospho-4-hydroxy-L-threonine + 2-Oxoglutarate <=> 2-Oxo-3-hydroxy-4-phosphobutanoate + L-Glutamate (R05085, EC 2.6.1.52). Catalysed by phosphoserine aminotransferase: serC (KV203_16260).
* Pyridoxine phosphate => Pyridoxal phosphate. Pyridoxine phosphate + Oxygen <=> Hydrogen peroxide + Pyridoxal phosphate (R00278, EC 1.4.3.5). Catalysed by pyridoxamine 5'-phosphate oxidase: pdxH (KV203_16245).
* (2S)-2-Phospholactate => (2S)-Lactyl-2-diphospho-5'-guanosine. (2S)-2-Phospholactate + GTP <=> (2S)-Lactyl-2-diphospho-5'-guanosine + Diphosphate (R09397, EC 2.7.7.68). Catalysed by 2-phospho-L-lactate/phosphoenolpyruvate guanylyltransferase: cofC (KV203_12370).
* 3-Aminopropanal => beta-Alanine. 3-Aminopropanal + NAD+ + H2O <=> beta-Alanine + NADH + H+ (R00904, EC 1.2.1.3). Catalysed by aldehyde dehydrogenase (NAD+): KV203_05380, KV203_08205, KV203_08525, KV203_08640, KV203_10755, KV203_13530, KV203_13600, KV203_16805, KV203_18590.
* 8-Amino-7-(carboxyamino)nonanoate => Dethiobiotin. 8-Amino-7-(carboxyamino)nonanoate + ATP <=> Dethiobiotin + ADP + Orthophosphate (R12934, EC 6.3.3.3). Catalysed by dethiobiotin synthetase: bioD.
* L-Glutamate => gamma-L-Glutamyl-L-cysteine. ATP + L-Glutamate + L-Cysteine <=> ADP + Orthophosphate + gamma-L-Glutamyl-L-cysteine (R00894, EC 6.3.2.2). Catalysed by glutamate---cysteine ligase: egtA (KV203_14475).
* D-Ribose 5-phosphate + D-Glyceraldehyde 3-phosphate + L-Glutamine => Pyridoxal phosphate. D-Ribose 5-phosphate + D-Glyceraldehyde 3-phosphate + L-Glutamine <=> Pyridoxal phosphate + L-Glutamate + 3 H2O + Orthophosphate (R10089, EC 4.3.3.6). Catalysed by pyridoxal 5'-phosphate synthase pdxS subunit: pdxS (KV203_08930); pyridoxal 5'-phosphate synthase pdxT subunit: pdxT (KV203_08945).
* Chorismate => 4-Amino-4-deoxychorismate. Chorismate + L-Glutamine <=> 4-Amino-4-deoxychorismate + L-Glutamate (R01716, EC 2.6.1.85). Catalysed by para-aminobenzoate synthetase component II: KV203_00235; para-aminobenzoate synthetase: KV203_11370.
* 4-Amino-4-deoxychorismate => 4-Aminobenzoate. 4-Amino-4-deoxychorismate <=> 4-Aminobenzoate + Pyruvate (R05553, EC 4.1.3.38). Catalysed by 4-amino-4-deoxychorismate lyase: KV203_16790.
* Heme => Heme O. Heme + H2O + trans,trans-Farnesyl diphosphate <=> Heme O + Diphosphate (R07411, EC 2.5.1.141). Catalysed by heme o synthase: KV203_10385.
* Heme O => Heme A. Heme O + H2O + 2 Acceptor <=> Heme A + 2 Reduced acceptor (R07412, EC 1.17.99.9). Catalysed by heme a synthase: KV203_10330.
* GTP => 7,8-Dihydroneopterin 3'-triphosphate. GTP + H2O <=> 7,8-Dihydroneopterin 3'-triphosphate + Formate (R00424, EC 3.5.4.16). Catalysed by GTP cyclohydrolase IA: folE.
* 4-Methyl-5-(2-phosphooxyethyl)thiazole + 4-Amino-5-hydroxymethyl-2-methylpyrimidine diphosphate => Thiamin monophosphate. 4-Amino-5-hydroxymethyl-2-methylpyrimidine diphosphate + 4-Methyl-5-(2-phosphooxyethyl)thiazole <=> Diphosphate + Thiamin monophosphate (R03223, EC 2.5.1.3). Catalysed by thiamine-phosphate pyrophosphorylase: thiE.
* NAD+ => NADP+. ATP + NAD+ <=> ADP + NADP+ (R00104, EC 2.7.1.23). Catalysed by NAD+ kinase: KV203_11070.
* Dihydrofolate <=> Folate. Dihydrofolate + NAD+ <=> Folate + NADH + H+ (R02235, EC 1.5.1.3). Catalysed by dihydrofolate reductase: KV203_15320.
* Folate => Tetrahydrofolate. Tetrahydrofolate + 2 NAD+ <=> Folate + 2 NADH + 2 H+ (R00937, EC 1.5.1.3). Catalysed by dihydrofolate reductase: KV203_15320.
* Tetrahydrofolate <=> THF-L-glutamate. ATP + Tetrahydrofolate + L-Glutamate <=> ADP + Orthophosphate + THF-L-glutamate (R00942, EC 6.3.2.17). Catalysed by dihydrofolate synthase / folylpolyglutamate synthase: KV203_05915.
* Folate => Tetrahydrofolate. Tetrahydrofolate + 2 NADP+ <=> Folate + 2 NADPH + 2 H+ (R00940, EC 1.5.1.3). Catalysed by dihydrofolate reductase: KV203_15320.
* Dihydrofolate <=> Folate. Dihydrofolate + NADP+ <=> Folate + NADPH + H+ (R02236, EC 1.5.1.3). Catalysed by dihydrofolate reductase: KV203_15320.
* Thiamine => 5-(2-Hydroxyethyl)-4-methylthiazole + 4-Amino-5-hydroxymethyl-2-methylpyrimidine. Thiamine + H2O <=> 4-Amino-5-hydroxymethyl-2-methylpyrimidine + 5-(2-Hydroxyethyl)-4-methylthiazole + H+ (R02133, EC 3.5.99.2). Catalysed by thiaminase (transcriptional activator TenA): KV203_04700.
* 4-Amino-5-hydroxymethyl-2-methylpyrimidine => 4-Amino-2-methyl-5-(phosphooxymethyl)pyrimidine. ATP + 4-Amino-5-hydroxymethyl-2-methylpyrimidine <=> ADP + 4-Amino-2-methyl-5-(phosphooxymethyl)pyrimidine (R03471, EC 2.7.1.49). Catalysed by hydroxymethylpyrimidine/phosphomethylpyrimidine kinase: thiD.
* Enzyme N6-(dihydrolipoyl)lysine <=> Enzyme N6-(lipoyl)lysine. Enzyme N6-(dihydrolipoyl)lysine + NAD+ <=> Enzyme N6-(lipoyl)lysine + NADH + H+ (R07618, EC 1.8.1.4). Catalysed by dihydrolipoyl dehydrogenase: lpdA (KV203_02415).
* L-Methionine => S-Adenosyl-L-methionine. Orthophosphate + Diphosphate + S-Adenosyl-L-methionine <=> ATP + L-Methionine + H2O (R00177, EC 2.5.1.6). Catalysed by S-adenosylmethionine synthetase: metK (KV203_09300).
* Cob(I)alamin => Cobamide coenzyme. ATP + Cob(I)alamin <=> Triphosphate + Cobamide coenzyme (R01492, EC 2.5.1.17). Catalysed by cob(I)alamin adenosyltransferase: KV203_05060; cob(I)alamin adenosyltransferase: cobO.
* L-Cysteine => [Enzyme]-S-sulfanylcysteine. [Enzyme]-cysteine + L-Cysteine <=> [Enzyme]-S-sulfanylcysteine + L-Alanine (R07460, EC 2.8.1.7). Catalysed by cysteine desulfurase: KV203_12565, KV203_14485.
* 7,8-Dihydrobiopterin => Tetrahydrobiopterin. Tetrahydrobiopterin + NADP+ <=> 7,8-Dihydrobiopterin + NADPH + H+ (R11765, EC 1.5.1.3). Catalysed by dihydrofolate reductase: KV203_15320.
* THF-polyglutamate <=> THF-polyglutamate. ATP + THF-polyglutamate(n) + L-Glutamate <=> ADP + Orthophosphate + THF-polyglutamate(n+1) (R04241, EC 6.3.2.17). Catalysed by dihydrofolate synthase / folylpolyglutamate synthase: KV203_05915.

This pathway is Biosynthesis of cofactors - Skermania pinensis.
KEGG pathway spin01240

[Modules complete in this genome]
* Tetrahydrofolate biosynthesis, GTP => THF (M00126)
* Adenine ribonucleotide biosynthesis, IMP => ADP,ATP (M00049)
* Pyrimidine ribonucleotide biosynthesis, UMP => UDP/UTP,CDP/CTP (M00052)
* NAD biosynthesis, aspartate => quinolinate => NAD (M00115)
* Pantothenate biosynthesis, valine/L-aspartate => pantothenate (M00119)
* Coenzyme A biosynthesis, pantothenate => CoA (M00120)
* Cobalamin biosynthesis, cobyrinate a,c-diamide => cobalamin (M00122)
* Biotin biosynthesis, pimeloyl-ACP/CoA => biotin (M00123)
* Siroheme biosynthesis, glutamyl-tRNA => siroheme (M00846)
* Lipoic acid biosynthesis, plants and bacteria, octanoyl-ACP => dihydrolipoyl-E2/H (M00881)
* Heme biosynthesis, bacteria, glutamyl-tRNA => coproporphyrin III => heme (M00926)
* Pyridoxal phosphate biosynthesis, R5P + glyceraldehyde-3P + glutamine => pyridoxal-P (M00916)
